One subsystem of Stanieria-Cyanosphaera (paromita98/RECONSTRUCTION-OF-GENOME-SCALE-METABOLIC-MODEL), a genome-scale metabolic model of Stanieria cyanosphaera: 13 reactions and 2 genes.

1. glutathione gamma-glutamylaminopeptidase, EC 3.4.19.13
   H2O + GSH → L-Glutamate + Cys-Gly  (cytosol)
   KEGG R00494; MetaNetX MNXR100136

2. L-alanyl-gamma-L-glutamate peptidase, EC 3.4.13.18
   H2O + L-alanine-L-glutamate ⇌ L-Glutamate + L-Alanine  (cytosol)
   Genes: NC_019748_1_583993_582563
   MetaNetX MNXR101011

3. L-cysteinylglycine dipeptidase, EC 3.4.11.1, 3.4.1.1
   H2O + Cys-Gly → Glycine + L-Cysteine  (cytosol)
   Genes: NC_019748_1_584041_582575
   KEGG R00899; MetaNetX MNXR95828

4. Nalpha-(beta-alanyl)-L-histidine hydrolase, EC 3.4.13.18
   H2O + Carnosine ⇌ beta-Alanine + L-Histidine  (cytosol)
   Genes: NC_019748_1_583993_582563
   KEGG R01166; MetaNetX MNXR106849

5. alpha-Aminobutyryl histidine hydrolase, EC 3.4.13.18
   H2O + Homocarnosine ⇌ L-Histidine + GABA  (cytosol)
   Genes: NC_019748_1_583993_582563
   KEGG R01992; MetaNetX MNXR95133

6. aminopeptidase, EC 3.4.13.18
   H2O + ala-L-asp-L → L-Alanine + L-Aspartate  (cytosol)
   Genes: NC_019748_1_583993_582563
   MetaNetX MNXR123344

7. aminopeptidase, EC 3.4.13.18
   H2O + Gly-Met → L-Methionine + Glycine  (cytosol)
   Genes: NC_019748_1_583993_582563
   MetaNetX MNXR123343

8. aminopeptidase, EC 3.4.13.18
   H2O + gly-asp-L → L-Aspartate + Glycine  (cytosol)
   Genes: NC_019748_1_583993_582563
   MetaNetX MNXR123354

9. aminopeptidase, EC 3.4.13.18
   H2O + Ala-Gln → L-Glutamine + L-Alanine  (cytosol)
   Genes: NC_019748_1_583993_582563
   MetaNetX MNXR123345

10. aminopeptidase, EC 3.4.13.18
   H2O + L-alanylglycine → L-Alanine + Glycine  (cytosol)
   Genes: NC_019748_1_583993_582563
   MetaNetX MNXR123346

11. aminopeptidase, EC 3.4.13.18
   H2O + Ala-His → L-Alanine + L-Histidine  (cytosol)
   Genes: NC_019748_1_583993_582563
   MetaNetX MNXR123347

12. aminopeptidase, EC 3.4.13.18
   H2O + Ala-Leu → L-Alanine + L-Leucine  (cytosol)
   Genes: NC_019748_1_583993_582563
   MetaNetX MNXR123348

13. aminopeptidase, EC 3.4.13.18
   H2O + Gly-Gln → L-Glutamine + Glycine  (cytosol)
   Genes: NC_019748_1_583993_582563
   MetaNetX MNXR123351

Genes: NC_019748_1_584041_582575, NC_019748_1_583993_582563

Subsystem: glutathione degradation (DUG pathway-yeast)